EMBL GEMs Rubrobacter radiotolerans RSPS 4: Pentose phosphate pathway
Organism: Rubrobacter radiotolerans RSPS 4
13 reactions and 16 genes.
The model file names no subsystems; reactions are grouped by the subsystem or pathway that their identifiers have in BiGG, VMH, KEGG or MetaCyc, so a group may be only a fragment of its pathway.

- D-Glucose 6-phosphate + NADP+ <-> 6-phospho-D-glucono-1,5-lactone + H+ + NADPH in the cytosol. Glucose 6-phosphate dehydrogenase (EC 1.1.1.49), encoded by WP_038679910.1 or WP_038681051.1.
- 6-phospho-D-glucono-1,5-lactone + H2O -> 6-Phospho-D-gluconate + H+ in the cytosol. 6-phosphogluconolactonase (EC 3.1.1.31), encoded by WP_084263568.1.
- 6-Phospho-D-gluconate + NADP+ -> CO2 + NADPH + D-Ribulose 5-phosphate in the cytosol. Phosphogluconate dehydrogenase (EC 1.1.1.44), encoded by WP_038679907.1.
- D-Ribulose 5-phosphate <-> D-Xylulose 5-phosphate in the cytosol. Ribulose 5-phosphate 3-epimerase (EC 5.1.3.1), encoded by WP_051589486.1 or WP_084264189.1.
- Alpha-D-Ribose 5-phosphate + D-Xylulose 5-phosphate <-> Glyceraldehyde 3-phosphate + Sedoheptulose 7-phosphate in the cytosol. Transketolase (EC 2.2.1.1), encoded by WP_038679902.1 or WP_041339061.1.
- Glyceraldehyde 3-phosphate + Sedoheptulose 7-phosphate <-> D-Erythrose 4-phosphate + D-Fructose 6-phosphate in the cytosol. Transaldolase (EC 2.2.1.2), encoded by WP_038679905.1.
- Sedoheptulose 1,7-bisphosphate <-> Dihydroxyacetone phosphate + D-Erythrose 4-phosphate in the cytosol. Sedoheptulose 1,7-bisphosphate D-glyceraldehyde-3-phosphate-lyase (EC 4.1.2.13), encoded by WP_038684164.1 or WP_051589794.1.
- D-Erythrose 4-phosphate + D-Xylulose 5-phosphate <-> D-Fructose 6-phosphate + Glyceraldehyde 3-phosphate in the cytosol. Transketolase (EC 2.2.1.1), encoded by WP_038679902.1 or WP_041339061.1.
- ATP + Sedoheptulose 7-phosphate -> ADP + H+ + Sedoheptulose 1,7-bisphosphate in the cytosol. Phosphofructokinase (s7p) (EC 2.7.1.11), encoded by WP_084263836.1.
- H2O + Sedoheptulose 1,7-bisphosphate -> Phosphate + Sedoheptulose 7-phosphate in the cytosol. Sedoheptulose-bisphosphatase (EC 3.1.3.37), encoded by WP_051589578.1.
- Alpha-D-Ribose 5-phosphate <-> D-Ribulose 5-phosphate in the cytosol. Ribose-5-phosphate isomerase (EC 5.3.1.6), encoded by WP_041339089.1 or WP_084263925.1.
- D-Glucose 6-phosphate <-> Beta D glucose 6 phosphate in the cytosol. Glucose 6 phosphate isomerase (EC 5.3.1.9), encoded by WP_051590064.1.
- NADP+ + Beta D glucose 6 phosphate -> 6-phospho-D-glucono-1,5-lactone + H+ + NADPH in the cytosol. Beta-D-Glucose-6-phosphate NADP+ 1-oxoreductase (EC 1.1.1.49), encoded by WP_038679910.1.

Genes: WP_038684164.1, WP_051589794.1, WP_038679910.1, WP_038681051.1, WP_051590064.1, WP_038679907.1, WP_084263836.1, WP_084263568.1, WP_051589486.1, WP_084264189.1, WP_041339089.1, WP_084263925.1, WP_051589578.1, WP_038679905.1, WP_038679902.1, WP_041339061.1